Cardiolipin Biosynthesis CL(18:0/22:5(4Z,7Z,10Z,13Z,16Z)/22:6(4Z,7Z,10Z,13Z,16Z,19Z)/22:6(4Z,7Z,10Z,13Z,16Z,19Z)) (SMP0093801, PW094822)

Organism: Rattus norvegicus
Category: Metabolic

Summary:
Cardiolipin (CL) is an important component of the inner mitochondrial membrane where it constitutes about 20% of the total lipid composition. It is essential for the optimal function of numerous enzymes that are involved in mitochondrial energy metabolism (Wikipedia). Cardiolipin biosynthesis occurs mainly in the mitochondria, but there also exists an alternative synthesis route for CDP-diacylglycerol that takes place in the endoplasmic reticulum. This second route may supplement this pathway. All membrane-localized enzymes are coloured dark green in the image. First, dihydroxyacetone phosphate (or glycerone phosphate) from glycolysis is used by the cytosolic enzyme glycerol-3-phosphate dehydrogenase [NAD(+)] to synthesize sn-glycerol 3-phosphate. Second, the mitochondrial outer membrane enzyme glycerol-3-phosphate acyltransferase esterifies an acyl-group to the sn-1 position of sn-glycerol 3-phosphate to form 1-acyl-sn-glycerol 3-phosphate (lysophosphatidic acid or LPA). Third, the enzyme 1-acyl-sn-glycerol-3-phosphate acyltransferase converts LPA into phosphatidic acid (PA or 1,2-diacyl-sn-glycerol 3-phosphate) by esterifying an acyl-group to the sn-2 position of the glycerol backbone. PA is then transferred to the inner mitochondrial membrane to continue cardiolipin synthesis. Fourth, magnesium-dependent phosphatidate cytidylyltransferase catalyzes the conversion of PA into CDP-diacylglycerol. Fifth, CDP-diacylglycerol--glycerol-3-phosphate 3-phosphatidyltransferase synthesizes phosphatidylglycerophosphate (PGP). Sixth, phosphatidylglycerophosphatase and protein-tyrosine phosphatase dephosphorylates PGP to form phosphatidylglycerol (PG). Last, cardiolipin synthase catalyzes the synthesis of cardiolipin by transferring a phosphatidyl group from a second CDP-diacylglycerol to PG. It requires a divalent metal cation cofactor.

Proteins:
Phosphatidate cytidylyltransferase (Cds2, G3V8W2); Phosphatidylglycerophosphatase and protein-tyrosine phosphatase 1 (Ptpmt1, G3V7B6); CDP-diacylglycerol--glycerol-3-phosphate 3-phosphatidyltransferase (Pgs1, D4A5W8); Cardiolipin synthase (CMP-forming) (Crls1, Q5U2V5); Glycerol-3-phosphate dehydrogenase [NAD(+)] (Gpd1l, D3ZAP9); Glycerol-3-phosphate acyltransferase 2, mitochondrial (Gpat2, D3ZI76); 1-acylglycerol-3-phosphate O-acyltransferase 1

Metabolites:
CDP-DG(18:0/22:5(4Z,7Z,10Z,13Z,16Z)); CDP-DG(22:6(4Z,7Z,10Z,13Z,16Z,19Z)/22:6(4Z,7Z,10Z,13Z,16Z,19Z)); CL(18:0/22:5(4Z,7Z,10Z,13Z,16Z)/22:6(4Z,7Z,10Z,13Z,16Z,19Z)/22:6(4Z,7Z,10Z,13Z,16Z,19Z)); Coenzyme A; Cytidine monophosphate; Cytidine triphosphate; Dihydroxyacetone phosphate; Glycerol 3-phosphate; Hydrogen Ion; LPA(18:0/0:0); NAD; NADH; Osbondoyl-CoA; PA(18:0/22:5(4Z,7Z,10Z,13Z,16Z)); PG(18:0/22:5(4Z,7Z,10Z,13Z,16Z)); PGP(18:0/22:5(4Z,7Z,10Z,13Z,16Z)); Phosphate; Pyrophosphate; Stearoyl-CoA; Water

Reactions:
1. NADH + Dihydroxyacetone phosphate + Hydrogen Ion => NAD + Glycerol 3-phosphate; catalyst: Glycerol-3-phosphate dehydrogenase [NAD(+)], cytoplasmic (Gpd1l)
2. Stearoyl-CoA + Glycerol 3-phosphate => Coenzyme A + LPA(18:0/0:0); catalyst: Glycerol-3-phosphate acyltransferase 2, mitochondrial (Gpat2)
3. Osbondoyl-CoA + LPA(18:0/0:0) => Coenzyme A + PA(18:0/22:5(4Z,7Z,10Z,13Z,16Z)); catalyst: 1-acylglycerol-3-phosphate O-acyltransferase 1
4. Transport: PA(18:0/22:5(4Z,7Z,10Z,13Z,16Z)) [Mitochondrial Outer Membrane] => PA(18:0/22:5(4Z,7Z,10Z,13Z,16Z)) [Mitochondrial Inner Membrane]
5. Cytidine triphosphate + PA(18:0/22:5(4Z,7Z,10Z,13Z,16Z)) => CDP-DG(18:0/22:5(4Z,7Z,10Z,13Z,16Z)) + Pyrophosphate; catalyst: Phosphatidate cytidylyltransferase (Cds2); EC 2.7.7.41
6. CDP-DG(18:0/22:5(4Z,7Z,10Z,13Z,16Z)) + Glycerol 3-phosphate => Cytidine monophosphate + PGP(18:0/22:5(4Z,7Z,10Z,13Z,16Z)); catalyst: CDP-diacylglycerol--glycerol-3-phosphate 3-phosphatidyltransferase (Pgs1); EC 2.7.8.5
7. Water + PGP(18:0/22:5(4Z,7Z,10Z,13Z,16Z)) => PG(18:0/22:5(4Z,7Z,10Z,13Z,16Z)) + Phosphate; catalyst: Phosphatidylglycerophosphatase and protein-tyrosine phosphatase 1 (Ptpmt1)
8. PG(18:0/22:5(4Z,7Z,10Z,13Z,16Z)) + CDP-DG(22:6(4Z,7Z,10Z,13Z,16Z,19Z)/22:6(4Z,7Z,10Z,13Z,16Z,19Z)) => Cytidine monophosphate + CL(18:0/22:5(4Z,7Z,10Z,13Z,16Z)/22:6(4Z,7Z,10Z,13Z,16Z,19Z)/22:6(4Z,7Z,10Z,13Z,16Z,19Z)); catalyst: Cardiolipin synthase (CMP-forming) (Crls1)

Linked pathways:
Glycolysis via Dihydroxyacetone phosphate